Glyoxylate and dicarboxylate metabolism in Klebsiella pneumoniae subsp pneumoniae KPNIH22
Subsystem of AGORA2 Klebsiella pneumoniae subsp pneumoniae KPNIH22, a genome-scale metabolic model of Klebsiella pneumoniae subsp pneumoniae KPNIH22, version 2.01. It holds 19 reactions and 48 genes.
Reactions are grouped by the subsystem they have in other AGORA2 strains.

1. 2-Hydroxy-3-oxoadipate glyoxylate-lyase (carboxylating) (2H3OGL)
   2-Hydroxy-3-oxoadipate + CO2 <=> 2-Oxoglutarate + glyoxylate + H+  (cytoplasm)
   Genes: KPNIH22_RS27475

2. Glyoxylate Oxidase (GLXO1)
   glyoxylate + H2O + NAD+ => 2 H+ + NADH + oxalate(2-)  (cytoplasm)
   Genes: WP_004152003.1 or WP_004150814.1 or KPNIH22_RS05515 or WP_004151568.1 or WP_004151035.1 or WP_004151779.1 or WP_004151810.1 or KPNIH22_RS06345 or WP_002901243.1 or KPNIH22_RS25770 or WP_002915818.1

3. Glyoxylate synthase, reversible (GLXS), EC 2.3.3.9
   CoA + H+ + L-malate <=> Acetyl-CoA + glyoxylate + H2O  (cytoplasm)
   Genes: 1168063.3.4919_44.peg

4. Glycolate dehydrogenase (NAD) (GLYCLTDx), EC 1.1.1.26
   glyoxylate + H+ + NADH => glycolate + NAD+  (cytoplasm)
   Genes: unknown gene and WP_002901726.1

5. Glycolate Dehydrogenase (NADP) (GLYCLTDy), EC 1.1.1.79
   glyoxylate + H+ + NADPH => glycolate + NADP+  (cytoplasm)
   Genes: unknown gene and WP_002901726.1

6. N,N-Dimethylformamide amidohydrolase (DMFAH)
   DMF|N,N-Dimethylmethanamide|N,N-Dimethylformamide + H2O <=> Dimethylamine + Formate  (cytoplasm)
   Genes: KPNIH22_RS16605

7. Formate Dehydrogenase (FDH), EC 1.2.1.2
   Formate + NAD+ => CO2 + NADH  (cytoplasm)
   Genes: KPNIH22_RS15455 or KPNIH22_RS15470 or KPNIH22_RS15465 or KPNIH22_RS15460 or KPNIH22_RS11350 or KPNIH22_RS11740 or KPNIH22_RS11735 or KPNIH22_RS11750 or KPNIH22_RS11745 or KPNIH22_RS11730

8. formamidase (FORAMD), EC 3.5.1.49
   Formamide + H2O => Formate + Ammonium  (cytoplasm)

9. Glycolaldehyde Dehydrogenase (GCALDD), EC 1.2.1.21
   glycolaldehyde + H2O + NAD+ => glycolate + 2 H+ + NADH  (cytoplasm)
   Genes: KPNIH22_RS18750

10. Glycoaldehyde:CO2 ligase (GCALDL), EC 4.1.1.40
   CO2 + glycolaldehyde => H+ + 3-hydroxypyruvate  (cytoplasm)
   Genes: KPNIH22_RS11495 or WP_002882947.1 or KPNIH22_RS18960 or KPNIH22_RS17935 or WP_002916291.1 or WP_004143067.1 or KPNIH22_RS19535

11. hydroxypyruvate isomerase (HPYRI), EC 5.3.1.22
   3-hydroxypyruvate <=> 2-Hydroxy-3-oxopropanoate  (cytoplasm)
   Genes: KPNIH22_RS18205

12. tartronate semialdehyde reductase irreversible (TRSAR)
   2-Hydroxy-3-oxopropanoate + H+ + NADH => D-glycerate + NAD+  (cytoplasm)
   Genes: WP_002917952.1 or KPNIH22_RS19895 or WP_002917952.1 or KPNIH22_RS19895

13. Glycerate Kinase (GLYCK2), EC 2.7.1.165, 2.7.1.31
   ATP + D-glycerate => D-Glycerate 2-phosphate + ADP + H+  (cytoplasm)
   Genes: KPNIH22_RS01900 or KPNIH22_RS13990 or WP_002907739.1

14. (R,R)-tartrate carboxy-lyase (D-glycerate-forming) (TARCGLYL), EC 4.1.1.73
   H+ + L-tartrate <=> CO2 + D-glycerate  (cytoplasm)
   Genes: (KPNIH22_RS06660 or KPNIH22_RS10245) and (KPNIH22_RS06660 or KPNIH22_RS10245)

15. tartronate semialdehyde reductase, NADP (TRSARry), EC 1.1.1.60
   2-Hydroxy-3-oxopropanoate + H+ + NADPH <=> D-glycerate + NADP+  (cytoplasm)
   Genes: WP_002917952.1 or KPNIH22_RS19895 or KPNIH22_RS19895 or WP_002917952.1

16. lacaldehyde reductase (S-propane-1,2-diol forming) (LCARS), EC 1.1.1.77
   H+ + (S)-lactaldehyde + NADH <=> (S)-propane-1,2-diol + NAD+  (cytoplasm)
   Genes: WP_004151075.1 or WP_002882871.1 or KPNIH22_RS26580 or WP_002882871.1 or WP_004151075.1 or KPNIH22_RS26580

17. Phosphoglycolate Phosphatase (PGLYCP), EC 3.1.3.18
   2-phosphonatoglycolate(3-) + H2O => glycolate + phosphate  (cytoplasm)
   Genes: WP_002920257.1 or KPNIH22_RS09315

18. tartrate dehydrogenase (TARTRDH), EC 1.1.1.93
   NAD+ + L-tartrate <=> H+ + NADH + Oxaloglycolate  (cytoplasm)
   Genes: ((KPNIH22_RS06660 or KPNIH22_RS10245) and (KPNIH22_RS10245 or KPNIH22_RS06660)) or KPNIH22_RS06660 or KPNIH22_RS10245 or WP_002898577.1 or WP_002901724.1

19. meso-Tartaric acid:NAD+ oxidoreductase (TARTRDH2), EC 1.1.1.93
   NAD+ + meso-Tartrate <=> H+ + NADH + Oxaloglycolate  (cytoplasm)
   Genes: ((KPNIH22_RS10245 or KPNIH22_RS06660) and (KPNIH22_RS10245 or KPNIH22_RS06660)) or WP_002901724.1 or WP_002898577.1 or KPNIH22_RS06660 or KPNIH22_RS10245